Slophii42_110 (maureencarey/paradigm): Fatty acid synthesis
Organism: an organism or community that the file does not name
5 reactions.
The model file names no subsystems; reactions are grouped by the subsystem or pathway that their identifiers have in BiGG, VMH, KEGG or MetaCyc, so a group may be only a fragment of its pathway.

reaction | equation | compartment | EC | gene rule | PMID
FASC120ACP: Fatty acid biosynthesis (n-C12:0) | Decanoyl-ACP (n-C10:0ACP) + 3 H+ + Malonyl-[acyl-carrier protein] + 2 NADPH -> Acyl carrier protein + CO2 + Dodecanoyl-ACP (n-C12:0ACP) + H2O + 2 NADP+ | cytosol | - | - | -
FASC140ACP: Fatty acid biosynthesis (n-C14:0) | Dodecanoyl-ACP (n-C12:0ACP) + 3 H+ + Malonyl-[acyl-carrier protein] + 2 NADPH -> Acyl carrier protein + CO2 + H2O + Myristoyl-ACP (n-C14:0ACP) + 2 NADP+ | cytosol | - | - | -
FASC160ACP: Fatty acid biosynthesis (n-C16:0) | 3 H+ + Malonyl-[acyl-carrier protein] + Myristoyl-ACP (n-C14:0ACP) + 2 NADPH -> Acyl carrier protein + CO2 + H2O + 2 NADP+ + Palmitoyl-ACP (n-C16:0ACP) | cytosol | - | - | -
FASC180ACP: Fatty acid biosynthesis (n-C18:0) | 3 H+ + Malonyl-[acyl-carrier protein] + 2 NADPH + Palmitoyl-ACP (n-C16:0ACP) -> Acyl carrier protein + CO2 + H2O + 2 NADP+ + Octadecanoyl-ACP (n-C18:0ACP) | cytosol | - | - | -
HMR_0180: Butyrate Coenzyme A Ligase | ATP + CoA + Decanoate (n-C10:0) -> AMP + Decanoyl-CoA (n-C10:0CoA) + Diphosphate | cytosol | - | - | -